A KEGG organism pathway
Organism: Rhodococcus sp. DK176
Derived from the reference map by orthology, which does not show that the pathway is active here.
Only part of this genome's gene assignments is listed here.

## Reactions
  UDP-N-acetyl-alpha-D-glucosamine => UDP-N-acetyl-3-(1-carboxyvinyl)-D-glucosamine. Phosphoenolpyruvate + UDP-N-acetyl-alpha-D-glucosamine <=> UDP-N-acetyl-3-(1-carboxyvinyl)-D-glucosamine + Orthophosphate (R00660, EC 2.5.1.7). Catalysed by UDP-N-acetylglucosamine 1-carboxyvinyltransferase: murA (PSR88_07420).

Name of this pathway: Peptidoglycan biosynthesis - Rhodococcus sp. DK176
KEGG pathway rhde00550
Class: Metabolism > Glycan biosynthesis and metabolism

Peptidoglycan is a macromolecule made of long aminosugar strands cross-linked by short peptides. It forms the cell wall in bacteria surrounding the cytoplasmic membrane. The glycan strands are typically comprised of repeating N-acetylglucosamine (GlcNAc) and N-acetylmuramic acid (MurNAc) disaccharides. Each MurNAc is linked to a peptide of three to five amino acid residues. Disaccharide subunits are first assembled on the cytoplasmic side of the bacterial membrane on a polyisoprenoid anchor (lipid I and II). Polymerization of disaccharide subunits by transglycosylases and cross-linking of glycan strands by transpeptidases occur on the other side of the membrane. Bacterial cell wall biosynthesis inhibitors form a major class of antibiotics.
